One subsystem of v1 (niazchebuet/mazie_CH), a genome-scale metabolic model of an organism or community that the file does not name: 6 reactions and 4 genes.
The model file names no subsystems; reactions are grouped by the subsystem or pathway that their identifiers have in BiGG, VMH, KEGG or MetaCyc, so a group may be only a fragment of its pathway.

1. Aspartate-carbamoyltransferase, EC 2.1.3.2
   L-Aspartate + Carbamoyl phosphate → N-Carbamoyl-L-aspartate + Orthophosphate  (cytoplasm)
   Genes: 384190
   Rhea 20013, 20014; KEGG R01397; MetaNetX MNXR96080

2. Uridine kinase, EC 2.7.1.48
   GTP + Uridine → GDP + UMP  (cytoplasm)
   Genes: 266432
   KEGG R00967, R00970; MetaNetX MNXR105164, MNXR105177

3. Uridine kinase, EC 2.7.1.48
   ATP + Uridine → ADP + UMP  (cytoplasm)
   Genes: 266432
   KEGG R00967, R00970; MetaNetX MNXR105164, MNXR105177

4. Uridine kinase, EC 2.7.1.48
   Cytidine + GTP → CMP + GDP  (cytoplasm)
   Genes: 266432
   KEGG R00967, R00970; MetaNetX MNXR105164, MNXR105177

5. Thioredoxin reductase, EC 1.8.1.9
   NADPH + Oxidized thioredoxin → NADP+ + Reduced thioredoxin  (cytoplasm)
   Genes: 171473
   KEGG R02016; MetaNetX MNXR104766

6. Thioredoxin reductase, EC 1.8.1.9
   NADPH (mitochondrial) + Oxidized thioredoxin (mitochondrial) → NADP+ (mitochondrial) + Reduced thioredoxin (mitochondrial)  (mitochondria)
   Genes: 221672
   KEGG R02016; MetaNetX MNXR104766

Subsystem: Pyrimidine metabolism